Riboflavin metabolism in Saccharomyces cerevisiae S288C
Subsystem of Model Exported from COBRA Toolbox (hongzhonglu/yeast_GEM_multi_omics_analysis), a genome-scale metabolic model of Saccharomyces cerevisiae S288C. It holds 9 reactions and 8 genes.

reaction | equation | compartment | EC | gene rule | PMID
r_0038: 3,4-dihydroxy-2-butanone-4-phosphate synthase | D-ribulose 5-phosphate => 2-hydroxy-3-oxobutyl phosphate + formate + H+ | cytoplasm | - | RIB3 [YDR487C] | -
r_0967: riboflavin synthase | 2-hydroxy-3-oxobutyl phosphate + 5-amino-6-(D-ribitylamino)uracil => 6,7-dimethyl-8-(1-D-ribityl)lumazine + H+ + 2 H2O + phosphate | cytoplasm | - | RIB4 [YOL143C] | -
r_0968: riboflavin synthase | 2 6,7-dimethyl-8-(1-D-ribityl)lumazine + H+ => 5-amino-6-(D-ribitylamino)uracil + riboflavin | cytoplasm | - | RIB5 [YBR256C] | -
r_4216: riboflavin-5-phosphate phosphohydrolase | FMN + H2O <=> phosphate + riboflavin | cytoplasm | - | DIA3 [YDL024C] | -
r_0440: FMN adenylyltransferase | ATP + FMN + H+ => diphosphate + FAD | cytoplasm | - | FAD1 [YDL045C] | -
r_0525: GTP cyclohydrolase II | GTP + 3 H2O => 2,5-diamino-4-hydroxy-6-(5-phosphoribosylamino)pyrimidine + diphosphate + formate + 2 H+ | cytoplasm | - | RIB1 [YBL033C] | -
r_0015: 2,5-diamino-6-ribosylamino-4(3H)-pyrimidinone 5'-phosphate reductase (NADPH) | 2,5-diamino-4-hydroxy-6-(5-phosphoribosylamino)pyrimidine + H+ + NADPH => 2,5-diamino-6-(5-phosphono)ribitylamino-4(3H)-pyrimidinone + NADP(+) | cytoplasm | - | RIB7 [YBR153W] | -
r_0014: 2,5-diamino-6-ribitylamino-4(3H)-pyrimidinone 5'-phosphate deaminase | 2,5-diamino-6-(5-phosphono)ribitylamino-4(3H)-pyrimidinone + H+ + H2O => 5-amino-6-(5-phosphoribitylamino)uracil + ammonium | cytoplasm | - | RIB2 [YOL066C] | -
r_2030: pyrimidine phosphatase | 5-amino-6-(5-phosphoribitylamino)uracil + H2O => 5-amino-6-(D-ribitylamino)uracil + phosphate | cytoplasm | - | - | -